iTSA525 (Wheaties91/ctherm_tsacch_coculture): Cysteine Metabolism
Organism: an organism or community that the file does not name
6 reactions and 7 genes.

1. cystathionineg-lyase (CYSTGL), EC 4.4.1.1
   H2O + L-Cystathionine → 2-Oxobutanoate + Ammonium + L-Cysteine  (cytoplasm)
   Genes: O__acetylhomoserine/O__acetylserine_sulfhydrylase
   KEGG R01001; MetaNetX MNXR97012

2. Cysteinyl-tRNA synthetase (CYSTRS), EC 6.1.1.15, 6.1.1.16
   ATP + L-Cysteine + tRNA(Cys) → Diphosphate + AMP + L-Cysteinyl-tRNA(Cys)  (cytoplasm)
   Genes: Prolyl__tRNA_synthetase or cysteinyl__tRNA_synthetase
   KEGG R03650; MetaNetX MNXR97018

3. phosphoadenylyl-sulfate reductase (thioredoxin) (PAPSR), EC 1.8.4.8
   3'-Phosphoadenylyl sulfate + Reduced thioredoxin → 2 H+ + Sulfite + Adenosine 3',5'-bisphosphate + Oxidized thioredoxin  (cytoplasm)
   Genes: adenylylsulfate_reductase,_thioredoxin_dependent
   KEGG R02021; MetaNetX MNXR102376

4. serine O-acetyltransferase (SERAT), EC 2.3.1.30
   Acetyl-CoA + L-Serine ⇌ Coenzyme A + O-Acetyl-L-serine  (cytoplasm)
   Genes: serine_O__acetyltransferase
   KEGG R00586; MetaNetX MNXR104275

5. cysteinesynthase (CYSS), EC 2.5.1.47
   Hydrogen sulfide + O-Acetyl-L-serine → H+ + Acetate + L-Cysteine  (cytoplasm)
   Genes: cysteine_synthase_A
   KEGG R00897; MetaNetX MNXR97007

6. L-sulfolactate dehydrogenase (NAD+) (SLDx), EC 1.1.1.272
   Nicotinamide adenine dinucleotide + L-sulfolactate → Nicotinamide adenine dinucleotide - reduced + H+ + 3-Sulfopyruvate  (cytoplasm)
   Genes: D__isomer_specific_2__hydroxyacid_dehydrogenase_NAD__binding_protein
   KEGG R05693; MetaNetX MNXR104442

Genes: cysteine_synthase_A, O__acetylhomoserine/O__acetylserine_sulfhydrylase, Prolyl__tRNA_synthetase, cysteinyl__tRNA_synthetase, adenylylsulfate_reductase,_thioredoxin_dependent, serine_O__acetyltransferase, D__isomer_specific_2__hydroxyacid_dehydrogenase_NAD__binding_protein